glycolysis I (from glucose 6-phosphate) in an organism or community that the file does not name
Subsystem of Generated by homology with MetaCyc database (JunGeng/Microbiota-D3), a genome-scale metabolic model of an organism or community that the file does not name. It holds 9 reactions and 11 genes.

1. 2,3-bisphosphoglycerate-independent phosphoglycerate mutase;2,3-bisphosphoglycerate-dependent phosphoglycerate mutase;cofactor-independent phosphoglycerate mutase (3PGAREARR-RXN), EC 5.4.2.12
   2-phospho-D-glycerate ⇌ 3-phospho-D-glycerate  (system)
   Genes: WP_012738562.1 or WP_012739421.1

2. phosphoglycerate kinase;3-phosphoglycerate kinase (PHOSGLYPHOS-RXN), EC 2.7.2.3
   ATP + 3-phospho-D-glycerate ⇌ ADP + 3-phospho-D-glyceroyl-phosphate  (system)
   Genes: WP_041688118.1

3. glyceraldehyde-3-phosphate dehydrogenase;NAD-dependent glyceraldehyde-3-phosphate dehydrogenase;NAD+-dependent glyceraldehyde-3-phosphate dehydrogenase;glyceraldehyde 3-phosphate dehydrogenase (GAPOXNPHOSPHN-RXN), EC 1.2.1.12
   D-glyceraldehyde 3-phosphate + NAD+ + phosphate ⇌ 3-phospho-D-glyceroyl-phosphate + NADH + H+  (system)
   Genes: WP_012739424.1

4. enolase;phosphoglycerate enolase;phosphopyruvate hydratase (2PGADEHYDRAT-RXN), EC 4.2.1.11
   2-phospho-D-glycerate ⇌ phosphoenolpyruvate + H2O  (system)
   Genes: WP_012739625.1

5. pyruvate kinase (PEPDEPHOS-RXN), EC 2.7.1.40
   ADP + phosphoenolpyruvate + H+ → ATP + pyruvate  (system)
   Genes: WP_041688110.1

6. phosphohexose isomerase;phosphoglucose isomerase;glucose-6-phosphate isomerase;Glucose-6-phosphate isomerase;glucose 6-phosphate isomerase (PGLUCISOM-RXN), EC 5.3.1.9
   D-glucose-6-phosphate ⇌ beta-D-fructofuranose 6-phosphate  (system)
   Genes: WP_012738324.1

7. 6-phosphofructokinase;6-phosphofructose kinase (6PFRUCTPHOS-RXN), EC 2.7.1.11
   ATP + beta-D-fructofuranose 6-phosphate → ADP + beta-D-fructose 1,6-bisphosphate + H+  (system)
   Genes: WP_012738733.1 or WP_012739904.1

8. fructose-bisphosphate aldolase;fructose-1,6-bisphosphate aldolase;D-fructose-1,6-bisphosphate D-glyceraldehyde-3-phosphate-lyase (glycerone-phosphate-forming);fructose bisphosphate aldolase;D-fructose 1,6-bisphosphate aldolase (F16ALDOLASE-RXN), EC 4.1.2.13
   beta-D-fructose 1,6-bisphosphate ⇌ glycerone phosphate + D-glyceraldehyde 3-phosphate  (system)
   Genes: WP_012740054.1

9. triose phosphate isomerase;D-glyceraldehyde-3-phosphate aldose-ketose-isomerase;triosephosphate isomerase;triose-phosphate isomerase (TRIOSEPISOMERIZATION-RXN), EC 5.3.1.1
   D-glyceraldehyde 3-phosphate ⇌ glycerone phosphate  (system)
   Genes: WP_012739422.1 or WP_041688118.1

Genes: WP_012739424.1, WP_012740054.1, WP_012738733.1, WP_012739904.1, WP_012738562.1, WP_012739421.1, WP_012739625.1, WP_012739422.1, WP_041688118.1, WP_012738324.1, WP_041688110.1